Path2Models BMID000000141200: Benzoxazinoid biosynthesis
Organism: Methanosarcina barkeri (strain Fusaro / DSM 804)
1 reaction and 1 gene.
The model assigns no subsystems; reactions are grouped by the KEGG pathway of their KEGG reaction, so a group may be only a fragment of its pathway. Arrows are two-way because the pipeline did not curate directions.

1. (1S,2R)-1-C-(indol-3-yl)glycerol 3-phosphate D-glyceraldehyde-3-phosphate-lyase (MNXR5141_i), EC 4.1.2.8, 4.2.1.20
   indole + D-glyceraldehyde 3-phosphate <=> (1S,2R)-1-C-(indol-3-yl)glycerol 3-phosphate(2-)  (intracellular)
   Genes: Mbar_A3623
   KEGG R02340